Lactobacillus plantarum strain RI-048 (Tjmoutinho/Lactobacillus): Retinol metabolism
Organism: Lactiplantibacillus plantarum
4 reactions and 6 genes.
The model file names no subsystems; reactions are grouped by the subsystem or pathway that their identifiers have in BiGG, VMH, KEGG or MetaCyc, so a group may be only a fragment of its pathway.

reaction | equation | compartment | EC | gene rule | PMID
Palmitoyl-CoA:retinol O-acyltransferase | Palmitoyl-CoA + Retinol ⇌ CoA + Retinol palmitate | cytosol | 2.3.1.76 | 1590_._358_._peg_._215 | -
Acyl-CoA:retinol O-acyltransferase | Retinol + Acyl-CoA ⇌ CoA + H+ + Retinyl ester | cytosol | 2.3.1.76 | 1590_._358_._peg_._215 | -
Retinol:NAD+ oxidoreductase | NAD + Retinol ⇌ NADH + H+ + Retinal | cytosol | 1.1.1.1, 1.1.1.105 | 1590_._358_._peg_._1354 or 1590_._358_._peg_._1599 or 1590_._358_._peg_._2204 or 1590_._358_._peg_._2935 or 1590_._358_._peg_._899 | -
Palmitoyl-CoA:retinol O-acyltransferase | Palmitoyl-CoA + 11-cis-Retinol ⇌ CoA + 11-cis-Retinyl palmitate | cytosol | 2.3.1.76 | 1590_._358_._peg_._215 | -

Genes: 1590_._358_._peg_._215, 1590_._358_._peg_._1354, 1590_._358_._peg_._1599, 1590_._358_._peg_._2204, 1590_._358_._peg_._2935, 1590_._358_._peg_._899